# beta-Lactam resistance - Yersinia pestis Shasta
KEGG pathway ypv01501
Organism: Yersinia pestis Shasta (Prokaryotes > Bacteria > Enterobacteria > Yersinia)
Derived from the reference map by orthology, which does not show that the pathway is active here.
Class: Human Diseases > Drug resistance: antimicrobial

Interactions and regulation (reference wiring, genes placed by orthology)
  BZ15_2141 [ompF] activates beta-Lactam antibiotics.
  beta-Lactam antibiotics inhibits BZ15_3423 [mrcA], mrdA, ftsI and the complex of BZ15_2572 [acrB]/BZ15_395 [acrB]/BZ15_40 [acrB] + acrA/BZ15_2573 [acrA]/BZ15_39 [acrA] + BZ15_2912 [tolC]/BZ15_2959 [tolC]/BZ15_41 [oprM].
  beta-Lactam antibiotics indirectly activates ampG and mppA group (mppA, oppA3, oppB, oppC, BZ15_1354 [oppD], BZ15_1353 [oppF]).
  mppA group indirectly activates nagZ.
  ampG indirectly activates nagZ.
  ompC activates beta-Lactam antibiotics.

Genes
  BZ15_2141: gram-negative porin family protein [K09476]
  ompC (BZ15_2334): outer membrane protein C [K09475]
  ampG (BZ15_366): protein AmpG [K08218]
  nagZ (BZ15_1956): beta-hexosaminidase [K01207; EC 3.2.1.52]
  mppA (BZ15_1188): periplasmic murein peptide-binding protein [K15580]
  oppA3 (BZ15_1357): periplasmic oligopeptide-binding protein [K15580]
  oppB (BZ15_1356): oligopeptide transport system permease protein oppB [K15581]
  oppC (BZ15_1355): oligopeptide transport system permease protein oppC [K15582]
  BZ15_1354: hypothetical protein [K15583]
  BZ15_1353: hypothetical protein [K10823]
  BZ15_2573: efflux transporter, RND family, MFP subunit [K03585]
  BZ15_39: efflux transporter, RND family, MFP subunit [K03585]
  acrA (BZ15_396): acriflavine resistance protein A [K03585]
  BZ15_2572: RND transporter, hydrophobe/amphiphile efflux-1 family protein [K18138]
  BZ15_395: RND transporter, hydrophobe/amphiphile efflux-1 family protein [K18138]
  BZ15_40: RND transporter, hydrophobe/amphiphile efflux-1 family protein [K18138]
  BZ15_41: efflux transporter, outer membrane factor (OMF) lipo, NodT family protein [K18139]
  BZ15_2912: type I secretion outer membrane, TolC family protein [K12340]
  BZ15_2959: outer membrane efflux family protein [K12340]
  BZ15_3423: penicillin-binding, 1A family protein [K05366; EC 2.4.99.28, 3.4.16.4]
  mrdA (BZ15_933): penicillin-binding protein 2 [K05515; EC 3.4.16.4]
  ftsI (BZ15_3025): peptidoglycan synthase ftsI [K03587; EC 3.4.16.4]
